# Phosphotransferase system (PTS) - Listeria monocytogenes SLCC2376 (serotype 4c)
KEGG pathway lmon02060
Organism: Listeria monocytogenes SLCC2376 (serotype 4c) (Prokaryotes > Bacteria > Bacilli > Listeria)
The steps and any description are KEGG's general ones. This genome's genes are matched to them by orthology.
Class: Environmental Information Processing > Membrane transport

The phosphoenolpyruvate (PEP)-dependent phosphotransferase system (PTS) is a major mechanism used by bacteria for uptake of carbohydrates, particularly hexoses, hexitols, and disaccharides, where the source of energy is from PEP. The PTS consists of two general components, enzyme I (EI) and histidine phosphocarrier protein (HPr), and of membrane-bound sugar specific permeases (enzymes II). Each enzyme II (EII) complex consists of one or two hydrophobic integral membrane domains (domains C and D) and two hydrophilic domains (domains A and B). EII complexes may exist as distinct proteins or as a single multidomain protein. The PTS catalyzes the uptake of carbohydrates and their conversion into their respective phosphoesters during transport. There are four successive phosphoryl transfers in the PTS. Initial autophosphorylation of EI, using PEP as a substrate, is followed by transfer of the phosphoryl group from EI to HPr. EIIA catalyzes the self-phosphoryl transfer from HPr after which the phosphoryl group is transferred to histidine or cysteine residues of EIIB. The sugar is transported through the membrane-bound EIIC and is phosphorylated by the appropriate sugar-specific EIIB.

Interactions and regulation (reference wiring, genes placed by orthology):
* Key: -> activation, -| inhibition, => induced expression, =| repressed expression, --- binding, -+- dissociation, ..> indirect effect, -/- lost interaction, ... state change.
* ptsI -> ptsH (phosphorylation)
* ptsH -> LMOSLCC2376_0990 [crr]; LMOSLCC2376_1617 [scrA]; bvrB group (bvrB, LMOSLCC2376_1008 [bglF], LMOSLCC2376_0030 [bglF], LMOSLCC2376_2668 [bglF]); the complex of treB + LMOSLCC2376_0990 [crr]; the complex of celB group (celB, LMOSLCC2376_0886 [celB], LMOSLCC2376_0355 [celB], LMOSLCC2376_0277 [celB], LMOSLCC2376_0037 [celB], LMOSLCC2376_0845 [celB], LMOSLCC2376_2580 [celB], LMOSLCC2376_2603 [celB], LMOSLCC2376_2659 [celB], LMOSLCC2376_2683 [celB]) + LMOSLCC2376_0885 [celA] group (LMOSLCC2376_0885 [celA], LMOSLCC2376_0356 [celA], LMOSLCC2376_1060 [celA], LMOSLCC2376_1677 [celA], LMOSLCC2376_0278 [celA], LMOSLCC2376_0844 [celA], LMOSLCC2376_2271 [celA], LMOSLCC2376_2579 [celA], LMOSLCC2376_2658 [celA], LMOSLCC2376_2682 [celA]) + LMOSLCC2376_0887 [celC] group (LMOSLCC2376_0887 [celC], LMOSLCC2376_1676 [celC], LMOSLCC2376_0280 [celC], LMOSLCC2376_2217 [celC], LMOSLCC2376_0843 [celC], LMOSLCC2376_2581 [celC], LMOSLCC2376_2661 [celC], LMOSLCC2376_2680 [celC]); mtlA/LMOSLCC2376_2697 [cmtB]; the complex of manN/LMOSLCC2376_0027 [manZ]/LMOSLCC2376_0748 [manZ] + manM/LMOSLCC2376_0026 [manY]/LMOSLCC2376_0749 [manY] + manL group (manL, LMOSLCC2376_0024 [manXa], LMOSLCC2376_0751 [manXa], LMOSLCC2376_1952 [manXa]); the complex of LMOSLCC2376_0522 [srlE] + LMOSLCC2376_0521 [srlB] + LMOSLCC2376_0523 [srlA]; the complex of LMOSLCC2376_0486 [gatB]/LMOSLCC2376_2053 [gatB]/LMOSLCC2376_2563 [gatB] + LMOSLCC2376_0487 [gatC]/LMOSLCC2376_2052 [gatC]/LMOSLCC2376_2562 [gatC] + LMOSLCC2376_0482 [gatA]/LMOSLCC2376_2054 [gatA]/LMOSLCC2376_2564 [gatA]; the complex of LMOSLCC2376_2546 [ulaA] + LMOSLCC2376_2548 [ulaC] + LMOSLCC2376_2547 [ulaB]; the complex of LMOSLCC2376_1955 [gfrD] + LMOSLCC2376_1956 [gfrC] + LMOSLCC2376_1957 [gfrB] (phosphorylation)
* LMOSLCC2376_0990 [crr] is linked to D-Glucose 6-phosphate (relation type not given)
* The complex of manN/LMOSLCC2376_0027 [manZ]/LMOSLCC2376_0748 [manZ] + manM/LMOSLCC2376_0026 [manY]/LMOSLCC2376_0749 [manY] + manL group is linked to D-Mannose 6-phosphate (relation type not given)
* LMOSLCC2376_0990 [crr] is linked to Maltose 6'-phosphate/D-Glucose 6-phosphate (relation type not given)
* The complex of LMOSLCC2376_1955 [gfrD] + LMOSLCC2376_1956 [gfrC] + LMOSLCC2376_1957 [gfrB] is linked to Fructoselysine 6-phosphate/Glucoselysine-6-phosphate (relation type not given)
* bvrB group is linked to Arbutin 6-phosphate/Salicin 6-phosphate (relation type not given)
* LMOSLCC2376_1617 [scrA] is linked to Sucrose 6-phosphate (relation type not given)
* LMOSLCC2376_0990 [crr] is linked to Arbutin 6-phosphate/Salicin 6-phosphate/6-Phospho-beta-D-glucosyl-(1,4)-D-glucose (relation type not given)
* LMOSLCC2376_0990 [crr] is linked to N-Acetylmuramic acid 6-phosphate (relation type not given)
* The complex of treB + LMOSLCC2376_0990 [crr] is linked to alpha,alpha'-Trehalose 6-phosphate (relation type not given)
* The complex of LMOSLCC2376_0486 [gatB]/LMOSLCC2376_2053 [gatB]/LMOSLCC2376_2563 [gatB] + LMOSLCC2376_0487 [gatC]/LMOSLCC2376_2052 [gatC]/LMOSLCC2376_2562 [gatC] + LMOSLCC2376_0482 [gatA]/LMOSLCC2376_2054 [gatA]/LMOSLCC2376_2564 [gatA] is linked to Galactitol 1-phosphate (relation type not given)
* The complex of LMOSLCC2376_0522 [srlE] + LMOSLCC2376_0521 [srlB] + LMOSLCC2376_0523 [srlA] is linked to Sorbitol 6-phosphate (relation type not given)
* mtlA/LMOSLCC2376_2697 [cmtB] is linked to D-Mannitol 1-phosphate (relation type not given)
* The complex of LMOSLCC2376_2546 [ulaA] + LMOSLCC2376_2548 [ulaC] + LMOSLCC2376_2547 [ulaB] is linked to L-Ascorbate 6-phosphate (relation type not given)
* The complex of celB group + LMOSLCC2376_0885 [celA] group + LMOSLCC2376_0887 [celC] group is linked to N,N'-Diacetylchitobiose 6'-phosphate/6-Phospho-beta-D-glucosyl-(1,4)-D-glucose (relation type not given)
* ptsH -> fruA group (fruA, LMOSLCC2376_0395 [fruA], LMOSLCC2376_0421 [fruA], LMOSLCC2376_2090 [fruA], LMOSLCC2376_2627 [fruA], LMOSLCC2376_0339 [fruA], LMOSLCC2376_0420 [fruAb], LMOSLCC2376_0394 [fruAb], LMOSLCC2376_2091 [fruAb], LMOSLCC2376_0419 [fruB], LMOSLCC2376_0393 [fruB], LMOSLCC2376_2092 [fruB], LMOSLCC2376_0338 [fruB]) (phosphorylation)
* D-Glucose is linked to LMOSLCC2376_0990 [crr] (relation type not given)
* D-Mannose is linked to the complex of manN/LMOSLCC2376_0027 [manZ]/LMOSLCC2376_0748 [manZ] + manM/LMOSLCC2376_0026 [manY]/LMOSLCC2376_0749 [manY] + manL group (relation type not given)
* fruB/LMOSLCC2376_2051 [fruK] is linked to beta-D-Fructose 1,6-bisphosphate (relation type not given)
* Maltose/D-Glucose is linked to LMOSLCC2376_0990 [crr] (relation type not given)
* Fructoselysine/Glucoselysine is linked to the complex of LMOSLCC2376_1955 [gfrD] + LMOSLCC2376_1956 [gfrC] + LMOSLCC2376_1957 [gfrB] (relation type not given)
* Sucrose is linked to LMOSLCC2376_1617 [scrA] (relation type not given)
* Arbutin/Salicin is linked to bvrB group (relation type not given)
* Arbutin/Salicin/Cellobiose is linked to LMOSLCC2376_0990 [crr] (relation type not given)
* alpha,alpha-Trehalose is linked to the complex of treB + LMOSLCC2376_0990 [crr] (relation type not given)
* N-Acetylmuramate is linked to LMOSLCC2376_0990 [crr] (relation type not given)
* D-Sorbitol is linked to the complex of LMOSLCC2376_0522 [srlE] + LMOSLCC2376_0521 [srlB] + LMOSLCC2376_0523 [srlA] (relation type not given)
* Galactitol is linked to the complex of LMOSLCC2376_0486 [gatB]/LMOSLCC2376_2053 [gatB]/LMOSLCC2376_2563 [gatB] + LMOSLCC2376_0487 [gatC]/LMOSLCC2376_2052 [gatC]/LMOSLCC2376_2562 [gatC] + LMOSLCC2376_0482 [gatA]/LMOSLCC2376_2054 [gatA]/LMOSLCC2376_2564 [gatA] (relation type not given)
* Mannitol is linked to mtlA/LMOSLCC2376_2697 [cmtB] (relation type not given)
* Ascorbate is linked to the complex of LMOSLCC2376_2546 [ulaA] + LMOSLCC2376_2548 [ulaC] + LMOSLCC2376_2547 [ulaB] (relation type not given)
* Cellobiose/Chitobiose is linked to the complex of celB group + LMOSLCC2376_0885 [celA] group + LMOSLCC2376_0887 [celC] group (relation type not given)

Genes:
* ptsI (LMOSLCC2376_0976): phosphoenolpyruvate-protein phosphotransferase [K08483; EC 2.7.3.9]
* ptsH (LMOSLCC2376_0975): phosphocarrier protein [K02784]
* LMOSLCC2376_0990: PTS system, glucose-specific, IIA component [K02777; EC 2.7.1.-]
* LMOSLCC2376_1617: PTS system, sucrose-specific, IIBC component [K02810; EC 2.7.1.211]
* LMOSLCC2376_1008: PTS system, beta-glucoside-specific, IIABC component [K02757; EC 2.7.1.-]
* LMOSLCC2376_0030: PTS system, beta-glucoside-specific, IIABC component [K02757; EC 2.7.1.-]
* LMOSLCC2376_2668: PTS system, beta-glucoside-specific, IIABC component [K02757; EC 2.7.1.-]
* bvrB (LMOSLCC2376_2687): phosphotransferase system, beta-glucoside-specific IIABC component [K02757; EC 2.7.1.-]
* treB (LMOSLCC2376_1207): PTS system, trehalose-specific, IIBC component [K02819; EC 2.7.1.201]
* LMOSLCC2376_2697: PTS system, mannitol-specific, IIA component [K02798; EC 2.7.1.197]
* mtlA (LMOSLCC2376_2699): PTS system, mannitol-specific, IIBC component [K02800; EC 2.7.1.197]
* LMOSLCC2376_0887: PTS system, cellobiose-specific, IIA component [K02759; EC 2.7.1.196, 2.7.1.205]
* LMOSLCC2376_1676: PTS system, beta-glucoside-specific, IIA component [K02759; EC 2.7.1.196, 2.7.1.205]
* LMOSLCC2376_0280: PTS system, IIA component [K02759; EC 2.7.1.196, 2.7.1.205]
* LMOSLCC2376_2217: PTS system, beta-glucoside-specific, IIA component [K02759; EC 2.7.1.196, 2.7.1.205]
* LMOSLCC2376_0843: PTS system, beta-glucoside-specific, IIA component [K02759; EC 2.7.1.196, 2.7.1.205]
* LMOSLCC2376_2581: PTS system, beta-glucoside-specific, IIA component [K02759; EC 2.7.1.196, 2.7.1.205]
* LMOSLCC2376_2661: PTS system, cellobiose-specific, IIA component [K02759; EC 2.7.1.196, 2.7.1.205]
* LMOSLCC2376_2680: PTS system, beta-glucoside-specific, IIA component [K02759; EC 2.7.1.196, 2.7.1.205]
* LMOSLCC2376_0885: PTS system, cellobiose-specific, IIB component [K02760; EC 2.7.1.196, 2.7.1.205]
* LMOSLCC2376_0356: PTS system, beta-glucoside-specific, IIB component [K02760; EC 2.7.1.196, 2.7.1.205]
* LMOSLCC2376_1060: putative PTS system, IIB component [K02760; EC 2.7.1.196, 2.7.1.205]
* LMOSLCC2376_1677: PTS system, beta-glucoside-specific, IIB component [K02760; EC 2.7.1.196, 2.7.1.205]
* LMOSLCC2376_0278: PTS system, IIB component [K02760; EC 2.7.1.196, 2.7.1.205]
* LMOSLCC2376_0844: PTS system, beta-glucoside-specific, IIB component [K02760; EC 2.7.1.196, 2.7.1.205]
* LMOSLCC2376_2271: PTS system, cellobiose-specific, IIB component [K02760; EC 2.7.1.196, 2.7.1.205]
* LMOSLCC2376_2579: PTS system, beta-glucoside-specific, IIB component [K02760; EC 2.7.1.196, 2.7.1.205]
* LMOSLCC2376_2658: PTS system, cellobiose-specific, IIB component [K02760; EC 2.7.1.196, 2.7.1.205]
* LMOSLCC2376_2682: PTS system, beta-glucoside-specific, IIB component [K02760; EC 2.7.1.196, 2.7.1.205]
* LMOSLCC2376_0886: PTS system, cellobiose-specific, IIC component [K02761]
* LMOSLCC2376_0355: PTS system, beta-glucoside-specific, IIC component [K02761]
* LMOSLCC2376_0277: PTS system, IIC component [K02761]
* LMOSLCC2376_0037: PTS system, beta-glucoside-specific, IIC component [K02761]
* celB (LMOSLCC2376_0872): PTS system, cellobiose-specific, IIC component [K02761]
* LMOSLCC2376_0845: PTS system, beta-glucoside-specific, IIC component [K02761]
* LMOSLCC2376_2580: PTS system, beta-glucoside-specific, IIC component [K02761]
* LMOSLCC2376_2603: putative PTS system, cellobiose-specific, IIC component [K02761]
* LMOSLCC2376_2659: PTS system, cellobiose-specific, IIC component [K02761]
* LMOSLCC2376_2683: PTS system, beta-glucoside-specific, IIC component [K02761]
* LMOSLCC2376_0024: PTS system, fructose-specific, IIA component [K02793; EC 2.7.1.191]
* LMOSLCC2376_0751: PTS system, mannose-specific, IIA component [K02793; EC 2.7.1.191]
* LMOSLCC2376_1952: PTS system, mannose/fructose/sorbose family, IIA component [K02793; EC 2.7.1.191]
* manL (LMOSLCC2376_0086): PTS system, mannose-specific, IIAB component [K02794; EC 2.7.1.191]
* LMOSLCC2376_0026: putative PTS system, mannose-specific, IIC component [K02795]
* LMOSLCC2376_0749: PTS system, mannose specific, IIC component [K02795]
* manM (LMOSLCC2376_0087): PTS system, mannose/fructose/sorbose family, IIC component [K02795]
* LMOSLCC2376_0027: PTS system, mannose/fructose/sorbose family, IID component [K02796]
* LMOSLCC2376_0748: PTS system, mannose specific, IID component [K02796]
* manN (LMOSLCC2376_0088): PTS system, mannose/fructose/sorbose family, IID component [K02796]
* LMOSLCC2376_1957: PTS system, mannose/fructose/sorbose family, IIB component [K19507; EC 2.7.1.-]
* LMOSLCC2376_1956: PTS system, mannose/fructose/sorbose family, IIC component [K19508]
* LMOSLCC2376_1955: PTS system, mannose/fructose/sorbose family, IID component [K19509]
* LMOSLCC2376_0521: PTS system, glucitol/sorbitol-specific, IIA component [K02781; EC 2.7.1.198]
* LMOSLCC2376_0522: PTS system, glucitol/sorbitol-specific, IIBC component [K02782; EC 2.7.1.198]
* LMOSLCC2376_0523: PTS system, glucitol/sorbitol-specific, IIC component [K02783]
* LMOSLCC2376_0482: PTS system, IIA component [K02773; EC 2.7.1.200]
* LMOSLCC2376_2054: PTS system, galactitol-specific, IIB component [K02773; EC 2.7.1.200]
* LMOSLCC2376_2564: putative PTS system, galactitol-specific, IIA component [K02773; EC 2.7.1.200]
* LMOSLCC2376_0486: PTS system, galactitol-specific, IIB component [K02774; EC 2.7.1.200]
* LMOSLCC2376_2053: PTS system galactitol-specific enzyme IIB component [K02774; EC 2.7.1.200]
* LMOSLCC2376_2563: putative PTS system, galactitol-specific, IIB component [K02774; EC 2.7.1.200]
* LMOSLCC2376_0487: PTS system, galactitol-specific, IIC component [K02775]
* LMOSLCC2376_2052: PTS system, galactitol-specific, IIC component [K02775]
* LMOSLCC2376_2562: PTS system, galactitol-specific, IIC component [K02775]
* LMOSLCC2376_2548: PTS system, mannitol-specific, IIA component [K02821; EC 2.7.1.194]
* LMOSLCC2376_2547: PTS system, mannitol-specific, IIB component [K02822; EC 2.7.1.194]
* LMOSLCC2376_2546: putative PTS system, mannitol-specific, IIC component [K03475]
* LMOSLCC2376_0395: PTS system, fructose-specific IIC component [K02770; EC 2.7.1.202]
* LMOSLCC2376_0421: PTS system, fructose-specific, IIC component [K02770; EC 2.7.1.202]
* fruA (LMOSLCC2376_2230): PTS system, fructose-specific, IIABC component [K02770; EC 2.7.1.202]
* LMOSLCC2376_2090: PTS system, fructose-specific, IIC component [K02770; EC 2.7.1.202]
* LMOSLCC2376_2627: PTS system, fructose-specific, IIABC component [K02770; EC 2.7.1.202]
* LMOSLCC2376_0339: PTS system fructose-specific IIBC component [K02770; EC 2.7.1.202]
* LMOSLCC2376_0420: PTS system, fructose-specific, IIB component [K02769; EC 2.7.1.202]
* LMOSLCC2376_0394: PTS system, fructose-specific IIB component [K02769; EC 2.7.1.202]
* LMOSLCC2376_2091: PTS system, fructose-specific, IIB component [K02769; EC 2.7.1.202]
* LMOSLCC2376_0419: PTS system, fructose-specific, IIA component [K02768; EC 2.7.1.202]
* LMOSLCC2376_0393: PTS system, fructose-specific IIA component [K02768; EC 2.7.1.202]
* LMOSLCC2376_2092: PTS system, fructose-specific, IIA component [K02768; EC 2.7.1.202]
* LMOSLCC2376_0338: PTS fructose-specific enzyme IIA component [K02768; EC 2.7.1.202]
* LMOSLCC2376_2051: fructose 1-phosphate kinase [K00882; EC 2.7.1.56]
* fruB (LMOSLCC2376_2231): fructose-1-phosphate kinase [K00882; EC 2.7.1.56]
